bin_169 (David-Lee86/min-com-choc): 2-oxoglutarate decarboxylation to succinyl-CoA
Organism: an organism or community that the file does not name
3 reactions and 4 genes.

- CoA + a [2-oxoglutarate dehydrogenase E2 protein] N6-S-succinyldihydrolipoyl-L-lysine -> succinyl-CoA + a [2-oxoglutarate dehydrogenase E2 protein] N6-dihydrolipoyl-L-lysine in the cytosol. dihydrolipoamide S-succinyltransferase, encoded by bin_169_contig41_16108_17328_+.
- a [2-oxoglutarate dehydrogenase E2 protein] N6-dihydrolipoyl-L-lysine + NAD+ -> a [2-oxoglutarate dehydrogenase E2 protein] N6-lipoyl-L-lysine + NADH + H+ in the cytosol. RXN-7716, encoded by (bin_169_contig25_10575_11201_+) or (bin_169_contig25_9776_10291_+).
- 2-oxoglutarate + a [2-oxoglutarate dehydrogenase E2 protein] N6-lipoyl-L-lysine + H+ -> a [2-oxoglutarate dehydrogenase E2 protein] N6-S-succinyldihydrolipoyl-L-lysine + CO2 in the cytosol. 2-ketoglutarate dehydrogenase, encoded by bin_169_contig41_13285_16092_+.

Genes: bin_169_contig41_16108_17328_+, bin_169_contig41_13285_16092_+, bin_169_contig25_10575_11201_+, bin_169_contig25_9776_10291_+